Pathway: Biosynthesis of nucleotide sugars - Thalassotalea fonticola
KEGG pathway tft01250
Organism: Thalassotalea fonticola (Prokaryotes > Bacteria > other Gammaproteobacteria > Thalassotalea)
Derived from the reference map by orthology, which does not show that the pathway is active here.
Only part of this genome's gene assignments is listed here.
Class: Pathway map

## UDP-MurNAc biosynthesis, Fru-6P => UDP-MurNAc (module M00995, complete in this genome)
Step 1: D-Fructose 6-phosphate => D-Glucosamine 6-phosphate. L-Glutamine + D-Fructose 6-phosphate <=> L-Glutamate + D-Glucosamine 6-phosphate (R00768, EC 2.6.1.16). Catalysed by glutamine---fructose-6-phosphate transaminase (isomerizing): glmS (RI844_14420).
Step 2: D-Glucosamine 6-phosphate => alpha-D-Glucosamine 1-phosphate. alpha-D-Glucosamine 1-phosphate <=> D-Glucosamine 6-phosphate (R02060, EC 5.4.2.10). Catalysed by phosphoglucosamine mutase: glmM (RI844_01345).
Step 3: alpha-D-Glucosamine 1-phosphate => N-Acetyl-alpha-D-glucosamine 1-phosphate. Acetyl-CoA + alpha-D-Glucosamine 1-phosphate <=> CoA + N-Acetyl-alpha-D-glucosamine 1-phosphate (R05332, EC 2.3.1.157). Catalysed by bifunctional UDP-N-acetylglucosamine pyrophosphorylase / glucosamine-1-phosphate N-acetyltransferase: glmU (RI844_13760).
Step 4: N-Acetyl-alpha-D-glucosamine 1-phosphate => UDP-N-acetyl-alpha-D-glucosamine. UTP + N-Acetyl-alpha-D-glucosamine 1-phosphate <=> Diphosphate + UDP-N-acetyl-alpha-D-glucosamine (R00416, EC 2.7.7.23). Catalysed by bifunctional UDP-N-acetylglucosamine pyrophosphorylase / glucosamine-1-phosphate N-acetyltransferase: glmU.
Step 5: UDP-N-acetyl-alpha-D-glucosamine => UDP-N-acetyl-3-(1-carboxyvinyl)-D-glucosamine. Phosphoenolpyruvate + UDP-N-acetyl-alpha-D-glucosamine <=> UDP-N-acetyl-3-(1-carboxyvinyl)-D-glucosamine + Orthophosphate (R00660, EC 2.5.1.7). Catalysed by UDP-N-acetylglucosamine 1-carboxyvinyltransferase: murA (RI844_10745).
Step 6: UDP-N-acetyl-3-(1-carboxyvinyl)-D-glucosamine => UDP-N-acetylmuramate. UDP-N-acetylmuramate + NAD+ <=> UDP-N-acetyl-3-(1-carboxyvinyl)-D-glucosamine + NADH + H+ (R03191, EC 1.3.1.98). Catalysed by UDP-N-acetylmuramate dehydrogenase: murB (RI844_16245). Alternatively: UDP-N-acetylmuramate + NADP+ <=> UDP-N-acetyl-3-(1-carboxyvinyl)-D-glucosamine + NADPH + H+ (R03192, EC 1.3.1.98). Catalysed by UDP-N-acetylmuramate dehydrogenase: murB.

## UDP-GalNAcA biosynthesis, UDP-GlcNAc => UDP-GalNAcA (module M01036, complete in this genome)
Step 1: UDP-N-acetyl-alpha-D-glucosamine => UDP-N-acetyl-2-amino-2-deoxy-D-glucuronate. UDP-N-acetyl-alpha-D-glucosamine + 2 NAD+ + H2O <=> UDP-N-acetyl-2-amino-2-deoxy-D-glucuronate + 2 NADH + 2 H+ (R00421, EC 1.1.1.136). Catalysed by UDP-N-acetyl-D-glucosamine/UDP-N-acetyl-D-galactosamine dehydrogenase: tviB (RI844_07010), tviB (RI844_07145).
Step 2: UDP-N-acetyl-2-amino-2-deoxy-D-glucuronate <=> UDP-N-acetyl-D-galactosaminuronic acid (R08706, EC 5.1.3.45). Catalysed by UDP-N-acetylglucosamine/UDP-N-acetyl-alpha-D-glucosaminouronate 4-epimerase: RI844_07140.
Step 3: From the substrate of step 1: UDP-N-acetyl-alpha-D-glucosamine <=> UDP-N-acetyl-D-galactosamine (R00418, EC 5.1.3.7). Catalysed by UDP-N-acetylglucosamine/UDP-N-acetyl-alpha-D-glucosaminouronate 4-epimerase: RI844_07140.
Step 4: UDP-N-acetyl-D-galactosamine => UDP-N-acetyl-D-galactosaminuronic acid. UDP-N-acetyl-D-galactosamine + 2 NAD+ + H2O <=> UDP-N-acetyl-D-galactosaminuronic acid + 2 NADH + 2 H+ (R06894, EC 1.1.1.-). Catalysed by UDP-N-acetyl-D-glucosamine/UDP-N-acetyl-D-galactosamine dehydrogenase: tviB.

## CMP-KDO biosynthesis, ribulose-5P => CMP-KDO (module M00063, complete in this genome)
Step 1: D-Ribulose 5-phosphate => D-Arabinose 5-phosphate. Reaction R01530.
Step 2: D-Arabinose 5-phosphate => 3-Deoxy-D-manno-octulosonate 8-phosphate. 3-Deoxy-D-manno-octulosonate 8-phosphate + Orthophosphate <=> Phosphoenolpyruvate + D-Arabinose 5-phosphate + H2O (R03254, EC 2.5.1.55). Catalysed by 2-dehydro-3-deoxyphosphooctonate aldolase (KDO 8-P synthase): kdsA (RI844_05950).
Step 3: 3-Deoxy-D-manno-octulosonate 8-phosphate => 3-Deoxy-D-manno-octulosonate. 3-Deoxy-D-manno-octulosonate 8-phosphate + H2O <=> 3-Deoxy-D-manno-octulosonate + Orthophosphate (R03350, EC 3.1.3.45). Catalysed by 3-deoxy-D-manno-octulosonate 8-phosphate phosphatase (KDO 8-P phosphatase): kdsC (RI844_10795).
Step 4: 3-Deoxy-D-manno-octulosonate => CMP-3-deoxy-D-manno-octulosonate. CTP + 3-Deoxy-D-manno-octulosonate <=> Diphosphate + CMP-3-deoxy-D-manno-octulosonate (R03351, EC 2.7.7.38). Catalysed by 3-deoxy-manno-octulosonate cytidylyltransferase (CMP-KDO synthetase): kdsB (RI844_06080).

## UDP-Glc biosynthesis, Glc => UDP-Glc (module M00549, complete in this genome)
Step 1: alpha-D-Glucose => alpha-D-Glucose 6-phosphate. Reaction R01786 or R02189.
Step 2: alpha-D-Glucose 6-phosphate => D-Glucose 1-phosphate. D-Glucose 1-phosphate <=> alpha-D-Glucose 6-phosphate (R00959, EC 5.4.2.2). Catalysed by phosphoglucomutase: pgm (RI844_02965).
Step 3: D-Glucose 1-phosphate => UDP-glucose. UTP + D-Glucose 1-phosphate <=> Diphosphate + UDP-glucose (R00289, EC 2.7.7.9). Catalysed by UTP--glucose-1-phosphate uridylyltransferase: galU (RI844_06900).

## UDP-Gal biosynthesis, Gal => UDP-Gal (module M00554, complete in this genome)
Step 1: alpha-D-Galactose => alpha-D-Galactose 1-phosphate. ATP + alpha-D-Galactose <=> ADP + alpha-D-Galactose 1-phosphate (R01092, EC 2.7.1.6). Catalysed by galactokinase: galK (RI844_14495).
Step 2: alpha-D-Galactose 1-phosphate => UDP-alpha-D-galactose. UDP-glucose + alpha-D-Galactose 1-phosphate <=> D-Glucose 1-phosphate + UDP-alpha-D-galactose (R00955, EC 2.7.7.12). Catalysed by UDPglucose--hexose-1-phosphate uridylyltransferase: RI844_14490.

## ADP-LDmanHep biosynthesis, sedoheptulose-7P => ADP-LDmanHep (module M00064, partly present)
Step 1: Sedoheptulose 7-phosphate => D-glycero-beta-D-manno-Heptose 7-phosphate. Reaction R05645.
Step 2: D-glycero-beta-D-manno-Heptose 7-phosphate => D-glycero-beta-D-manno-Heptose 1,7-bisphosphate. ATP + D-glycero-beta-D-manno-Heptose 7-phosphate <=> ADP + D-glycero-beta-D-manno-Heptose 1,7-bisphosphate (R05646, EC 2.7.1.167). Catalysed by D-beta-D-heptose 7-phosphate kinase / D-beta-D-heptose 1-phosphate adenosyltransferase: hldE (RI844_17785).
Step 3: D-glycero-beta-D-manno-Heptose 1,7-bisphosphate => D-glycero-beta-D-manno-Heptose 1-phosphate. D-glycero-beta-D-manno-Heptose 1,7-bisphosphate + H2O <=> D-glycero-beta-D-manno-Heptose 1-phosphate + Orthophosphate (R05647, EC 3.1.3.82). Catalysed by D-glycero-D-manno-heptose 1,7-bisphosphate phosphatase: gmhB (RI844_01100).
Step 4: D-glycero-beta-D-manno-Heptose 1-phosphate => ADP-D-glycero-beta-D-manno-heptose. ATP + D-glycero-beta-D-manno-Heptose 1-phosphate <=> Diphosphate + ADP-D-glycero-beta-D-manno-heptose (R05644, EC 2.7.7.70). Catalysed by D-beta-D-heptose 7-phosphate kinase / D-beta-D-heptose 1-phosphate adenosyltransferase: hldE.
Step 5: ADP-D-glycero-beta-D-manno-heptose => ADP-L-glycero-beta-D-manno-heptose. Reaction R05176.

## dTDP-D-Fuc4NAc biosynthesis, Glc-1P => dTDP-D-Fuc4NAc (module M01025, partly present)
Step 1: D-Glucose 1-phosphate => dTDP-glucose. dTTP + D-Glucose 1-phosphate <=> Diphosphate + dTDP-glucose (R02328, EC 2.7.7.24). Catalysed by glucose-1-phosphate thymidylyltransferase: rfbA (RI844_07130).
Step 2: dTDP-glucose => dTDP-4-oxo-6-deoxy-D-glucose. dTDP-glucose <=> dTDP-4-oxo-6-deoxy-D-glucose + H2O (R06513, EC 4.2.1.46). Catalysed by dTDP-glucose 4,6-dehydratase: rfbB (RI844_07135).
Step 3: dTDP-4-oxo-6-deoxy-D-glucose => dTDP-4-amino-4,6-dideoxy-D-galactose. dTDP-4-amino-4,6-dideoxy-D-galactose + 2-Oxoglutarate <=> dTDP-4-oxo-6-deoxy-D-glucose + L-Glutamate (R04438, EC 2.6.1.59). Catalysed by dTDP-4-amino-4,6-dideoxygalactose transaminase: rffA (RI844_07115).
Step 4: dTDP-4-amino-4,6-dideoxy-D-galactose => dTDP-4-acetamido-4,6-dideoxy-alpha-D-galactose. Reaction R10142.

## Further reactions
* D-glycero-alpha-D-manno-Heptose 1,7-bisphosphate => D-glycero-alpha-D-manno-Heptose 1-phosphate. D-glycero-alpha-D-manno-Heptose 1,7-bisphosphate + H2O <=> D-glycero-alpha-D-manno-Heptose 1-phosphate + Orthophosphate (R09771, EC 3.1.3.83). Catalysed by D-glycero-D-manno-heptose 1,7-bisphosphate phosphatase: gmhB.
* UDP-N-acetyl-alpha-D-glucosamine <=> UDP-N-acetyl-D-mannosamine (R00420, EC 5.1.3.14). Catalysed by UDP-N-acetylglucosamine 2-epimerase (non-hydrolysing): wecB (RI844_19465).
* UDP-glucose <=> UDP-alpha-D-galactose (R00291, EC 5.1.3.2). Catalysed by UDP-glucose 4-epimerase: galE (RI844_14505), galE (RI844_19520).
* alpha-D-Glucose 6-phosphate <=> D-Fructose 6-phosphate (R13199, EC 5.3.1.9). Catalysed by glucose-6-phosphate isomerase: pgi (RI844_00520), pgi (RI844_10640), pgi (RI844_19525).

## Modules complete in this genome
* CMP-KDO biosynthesis, ribulose-5P => CMP-KDO (M00063)
* UDP-Glc biosynthesis, Glc => UDP-Glc (M00549)
* UDP-Gal biosynthesis, Gal => UDP-Gal (M00554)
* UDP-GlcNAc biosynthesis, prokaryotes, Fru-6P => UDP-GlcNAc (M00909)
* UDP-MurNAc biosynthesis, Fru-6P => UDP-MurNAc (M00995)
* UDP-GalNAcA biosynthesis, UDP-GlcNAc => UDP-GalNAcA (M01036)
* UDP-ManNAcA biosynthesis, UDP-GlcNAc => UDP-ManNAcA (M01014)
